Gut microbiome atlas model msp_0007: Pantothenate and CoA biosynthesis
Organism: Bacteroides ovatus (metagenomic species pangenome msp_0007)
13 reactions.
The model file names no subsystems; reactions are grouped by the subsystem or pathway that their identifiers have in BiGG, VMH, KEGG or MetaCyc, so a group may be only a fragment of its pathway.

- 2 Pyruvate + H+ -> CO2 + ALCTT in the cytosol. 2-Acetolactate pyruvate-lyase (carboxylating) (EC 2.2.1.6, 4.1.3.18), no gene assigned.
- NADPH + H+ + ALCTT -> NADP + 2,3-Dihydroxy-isovalerate in the cytosol. 2,3-Dihydroxy-3-methylbutanoate:NADP+ oxidoreductase (isomerizing) (EC 1.1.1.86), no gene assigned.
- 2,3-Dihydroxy-isovalerate -> H2O + 3-Methyl-2-oxobutanoate in the cytosol. 2,3-Dihydroxy-3-methylbutanoate hydro-lyase (EC 4.2.1.9), no gene assigned.
- H2O + 3-Methyl-2-oxobutanoate + 5-10-Methylenetetrahydrofolate <-> Tetrahydrofolate + 2-Dehydropantoate in the cytosol. 5,10-Methylenetetrahydrofolate:3-methyl-2-oxobutanoate (EC 2.1.2.11), no gene assigned.
- ATP + Pantetheine -> ADP + Phosphopantetheine in the cytosol. ATP:pantothenate 4'-phosphotransferase (EC 2.7.1.33, 2.7.1.34), no gene assigned.
- ATP + Phosphopantetheine <-> PPi + Dephospho-CoA in the cytosol. ATP:pantetheine-4'-phosphate adenylyltransferase (EC 2.7.7.3), no gene assigned.
- ATP + Dephospho-CoA -> ADP + CoA in the cytosol. ATP:dephospho-CoA 3'-phosphotransferase (EC 2.7.1.24), no gene assigned.
- H2O + Dephospho-CoA -> AMP + Phosphopantetheine in the cytosol. Dephospho-CoA nucleotidohydrolase (EC 3.6.1.9), no gene assigned.
- ATP + N-Pantothenoylcysteine <-> ADP + (R)-4'-Phosphopantothenoyl-L-cysteine in the cytosol. ATP:pantothenate 4'-phosphotransferase (EC 2.7.1.33), no gene assigned.
- H+ + (R)-4'-Phosphopantothenoyl-L-cysteine -> CO2 + Phosphopantetheine in the cytosol. N-[(R)-4'-Phosphopantothenoyl]-L-cysteine carboxy-lyase (EC 4.1.1.36), no gene assigned.
- CoA + apo-ACP -> Adenosine 3-5-bisphosphate + ACP in the cytosol. CoA:apo-[acyl-carrier-protein] pantetheinephosphotransferase (EC 2.7.8.7), no gene assigned.
- ATP + PAN -> ADP + 4-phosphopantothenate in the cytosol. ATP:pantothenate 4'-phosphotransferase (EC 2.7.1.33), no gene assigned.
- CTP + L-Cysteine + 4-phosphopantothenate -> PPi + CMP + (R)-4'-Phosphopantothenoyl-L-cysteine in the cytosol. phosphopantothenate-cysteine ligase (EC 6.3.2.5), no gene assigned.